detoxification of reactive carbonyls in chloroplasts in an organism or community that the file does not name
Subsystem of filtered-Reactions.tbl (DriesClose/Validation-PaRMMoSaHN), a genome-scale metabolic model of an organism or community that the file does not name. It holds 26 reactions and 3 genes.

1. Ethanol:NADP+ oxidoreductase, EC 1.1.1.2
   NADP + Ethanol <-> H+ + NADPH + Acetaldehyde  (cytosol)
   Genes: KMAKEL_02950
   KEGG R00746; MetaNetX MNXR95726

2. Glycerol:NAD+ oxidoreductase, EC 1.1.1.1
   NAD + Glycerol <-> H+ + NADH + D-Glyceraldehyde  (cytosol)
   Genes: KMAKEL_02950 or KMAKEL_11665 or KMAKEL_13125
   KEGG R01036; MetaNetX MNXR95709

3. Glycerol:NADP+ oxidoreductase, EC 1.1.1.21, 1.1.1.139
   NADP + Glycerol <-> H+ + NADPH + D-Glyceraldehyde  (cytosol)
   Genes: KMAKEL_02950 or KMAKEL_13125
   KEGG R01041; MetaNetX MNXR95711

4. Xylitol:NADP+ oxidoreductase, EC 1.1.1.21, 1.1.1.139
   NADP + Xylitol <-> H+ + NADPH + Xylose  (cytosol)
   Genes: KMAKEL_02950 or KMAKEL_13125
   KEGG R01431; MetaNetX MNXR105261

5. L-Arabitol:NAD+ 1-oxidoreductase, EC 1.1.1.21, 1.1.1.139
   NAD + L-Lyxitol <-> H+ + NADH + L-Arabinose  (cytosol)
   Genes: KMAKEL_02950 or KMAKEL_13125
   KEGG R01758; MetaNetX MNXR107157

6. L-Arabitol:NADP+ 1-oxidoreductase, EC 1.1.1.21, 1.1.1.139
   NADP + L-Lyxitol <-> H+ + NADPH + L-Arabinose  (cytosol)
   Genes: KMAKEL_02950 or KMAKEL_13125
   KEGG R01759; MetaNetX MNXR107158

7. D-Glucitol:NADP+ 1-oxidoreductase, EC 1.1.1.21, 1.1.1.139
   NADP + Sorbitol <-> H+ + D-Glucose + NADPH  (cytosol)
   Genes: KMAKEL_02950 or KMAKEL_13125

8. Propane-1,2-diol:NAD+ 1-oxidoreductase, EC 1.1.1.21, 1.1.1.139
   NADP + 1,2-Propanediol <-> H+ + NADPH + Lactaldehyde  (cytosol)
   Genes: KMAKEL_02950 or KMAKEL_13125
   KEGG R02259, R02577; MetaNetX MNXR107414

9. Lactaldehyde:NAD+ 1-oxidoreductase, EC 1.1.1.21, 1.1.1.139
   NAD + Lactaldehyde <-> H+ + NADH + 2-Oxopropanal  (cytosol)
   Genes: KMAKEL_02950 or KMAKEL_13125
   KEGG R02531, R10715; MetaNetX MNXR95715

10. (R)-Lactaldehyde:NAD+ oxidoreductase, EC 1.1.1.21, 1.1.1.139
   NAD + D-Lactaldehyde <-> H+ + NADH + 2-Oxopropanal  (cytosol)
   Genes: KMAKEL_02950
   KEGG R02527; MetaNetX MNXR101008

11. indole-3-ethanol:NADP+ oxidoreductase, EC 1.1.1.2
   NADP + Tryptophol <-> H+ + NADPH + Indoleacetaldehyde  (cytosol)
   Genes: KMAKEL_02950
   KEGG R02680; MetaNetX MNXR107662

12. 6-Hydroxyhexanoate:NADP+ oxidoreductase, EC 1.1.1.2
   NADP + 6-Hydroxyhexanoate <-> H+ + NADPH + 6-Oxohexanoate  (cytosol)
   Genes: KMAKEL_02950
   KEGG R05231; MetaNetX MNXR109407

13. Alditol:NAD+ 1-oxidoreductase, EC 1.1.1.21, 1.1.1.139
   NAD + Alditol <-> H+ + NADH + Aldose  (cytosol)
   Genes: KMAKEL_02950 or KMAKEL_13125
   KEGG R02819; MetaNetX MNXR107749

14. Alditol:NADP+ 1-oxidoreductase, EC 1.1.1.21, 1.1.1.139
   NADP + Alditol <-> H+ + NADPH + Aldose  (cytosol)
   Genes: KMAKEL_02950 or KMAKEL_13125
   KEGG R02820; MetaNetX MNXR107750

15. galactitol:NAD+ 1-oxidoreductase, EC 1.1.1.21, 1.1.1.139
   H+ + NADH + Galactose <-> NAD + Dulcose  (cytosol)
   Genes: KMAKEL_02950 or KMAKEL_13125
   KEGG R01093; MetaNetX MNXR106821

16. galactitol:NADP+ 1-oxidoreductase, EC 1.1.1.21, 1.1.1.139
   H+ + NADPH + Galactose <-> NADP + Dulcose  (cytosol)
   Genes: KMAKEL_02950 or KMAKEL_13125
   KEGG R01095; MetaNetX MNXR100003

17. galactitol:NAD+ 1-oxidoreductase, EC 1.1.1.21, 1.1.1.139
   H+ + NADH + beta D-Galactose <-> NAD + Dulcose  (cytosol)
   Genes: KMAKEL_02950 or KMAKEL_13125

18. galactitol:NADP+ 1-oxidoreductase, EC 1.1.1.21, 1.1.1.139
   H+ + NADPH + beta D-Galactose <-> NADP + Dulcose  (cytosol)
   Genes: KMAKEL_02950 or KMAKEL_13125

19. xylitol:NADP+ oxidoreductase, EC 1.1.1.21, 1.1.1.139
   NADP + Xylitol <-> H+ + NADPH + alpha-D-Xylose  (cytosol)
   Genes: KMAKEL_02950 or KMAKEL_13125

20. xylitol:NADP+ oxidoreductase, EC 1.1.1.21, 1.1.1.139
   NADP + Xylitol <-> H+ + NADPH + beta-D-Xylose  (cytosol)
   Genes: KMAKEL_02950 or KMAKEL_13125

21. L-Arabitol:NAD+ 1-oxidoreductase, EC 1.1.1.21, 1.1.1.139
   NAD + L-Lyxitol <-> H+ + NADH + beta-L-Arabinose  (cytosol)
   Genes: KMAKEL_02950 or KMAKEL_13125

22. L-Arabitol:NADP+ 1-oxidoreductase, EC 1.1.1.21, 1.1.1.139
   NADP + L-Lyxitol <-> H+ + NADPH + beta-L-Arabinose  (cytosol)
   Genes: KMAKEL_02950 or KMAKEL_13125

23. L-Arabitol:NAD+ 1-oxidoreductase, EC 1.1.1.21, 1.1.1.139
   NAD + L-Lyxitol <-> H+ + NADH + alpha-L-Arabinose  (cytosol)
   Genes: KMAKEL_02950 or KMAKEL_13125

24. L-Arabitol:NADP+ 1-oxidoreductase, EC 1.1.1.21, 1.1.1.139
   NADP + L-Lyxitol <-> H+ + NADPH + alpha-L-Arabinose  (cytosol)
   Genes: KMAKEL_02950 or KMAKEL_13125

25. Propane-1,2-diol:NAD+ 1-oxidoreductase, EC 1.1.1.21, 1.1.1.139
   NADP + (2S)-propane-1,2-diol <-> H+ + NADPH + L-Lactaldehyde  (cytosol)
   Genes: KMAKEL_02950 or KMAKEL_13125

26. Propane-1,2-diol:NAD+ 1-oxidoreductase, EC 1.1.1.21, 1.1.1.139
   NADP + (R)-1,2-Propanediol <-> H+ + NADPH + D-Lactaldehyde  (cytosol)
   Genes: KMAKEL_02950 or KMAKEL_13125